Biosynthesis of vancomycin group antibiotics in Shewanella halifaxensis (strain HAW-EB4)
Subsystem of Path2Models BMID000000140779, a genome-scale metabolic model of Shewanella halifaxensis (strain HAW-EB4). It holds 1 reaction and 2 genes.
The model assigns no subsystems; reactions are grouped by the KEGG pathway of their KEGG reaction, so a group may be only a fragment of its pathway. Arrows are two-way because the pipeline did not curate directions.

- H2O + dTDP-4-dehydro-6-deoxy-alpha-D-glucose <=> dTDP-alpha-D-glucose in the intracellular. dTDPglucose 4,6-hydro-lyase (EC 4.2.1.46), encoded by Shal_1486 or MetaCyc_GH1X_1518_MONOMER. KEGG R06513.

Genes: Shal_1486, MetaCyc_GH1X_1518_MONOMER